One subsystem of Path2Models BMID000000141678, a genome-scale metabolic model of Rhodopseudomonas palustris (strain DX-1): 44 reactions and 84 genes.
The model assigns no subsystems; reactions are grouped by the KEGG pathway of their KEGG reaction, so a group may be only a fragment of its pathway. Arrows are two-way because the pipeline did not curate directions.

- CoA + acetoacetyl-CoA(4-) <-> 2 acetyl-CoA(4-) in the intracellular. Acetyl-CoA:acetyl-CoA C-acetyltransferase (EC 2.3.1.16, 2.3.1.9), encoded by Rpdx1_0561 or Rpdx1_0977 or Rpdx1_1635 or Rpdx1_1908 or Rpdx1_2237 or Rpdx1_3601 or Rpdx1_3775 or Rpdx1_3821 or Rpdx1_4564. KEGG R00238.
- dihydrolipoylprotein + acetyl-CoA(4-) <-> CoA + [Dihydrolipoyllysine-residue acetyltransferase] S-acetyldihydrolipoyllysine in the intracellular. acetyl-CoA:enzyme N6-(dihydrolipoyl)lysine S-acetyltransferase (EC 2.3.1.12), encoded by Rpdx1_2639 or Rpdx1_0453 or Rpdx1_1426 or Rpdx1_1427 or Rpdx1_2636 or Rpdx1_2637 or Rpdx1_2640. KEGG R02569.
- H(+) + [Dihydrolipoyllysine-residue acetyltransferase] S-acetyldihydrolipoyllysine + Thiamine diphosphate <-> 2-Hydroxyethyl-ThPP + Enzyme N6-(lipoyl)lysine in the intracellular. R03270 (EC 1.2.4.1), encoded by Rpdx1_1426 or Rpdx1_1427 or Rpdx1_2636 or Rpdx1_2637 or Rpdx1_0453 or Rpdx1_2639 or Rpdx1_2640. KEGG R03270.
- H(+) + H(+) + pyruvate + Thiamine diphosphate <-> CO(2) + 2-Hydroxyethyl-ThPP in the intracellular. pyruvate:thiamin diphosphate acetaldehydetransferase (decarboxylating) (EC 1.2.4.1, 2.2.1.6, 4.1.1.1), encoded by Rpdx1_1426 or Rpdx1_1427 or Rpdx1_2636 or Rpdx1_2637 or Rpdx1_1433 or Rpdx1_1581 or Rpdx1_2443 or Rpdx1_2745 or Rpdx1_3481 or Rpdx1_3482 or Rpdx1_3508 or Rpdx1_3904 or Rpdx1_0453 or Rpdx1_2639 or Rpdx1_2640 or MetaCyc_GHQR_2670_MONOMER or MetaCyc_GHQR_1441_MONOMER. KEGG R00014.
- CO(2) + ADP + phosphoenolpyruvate <-> ATP + oxaloacetate in the intracellular. ATP:oxaloacetate carboxy-lyase (transphosphorylating;phosphoenolpyruvate-forming) (EC 4.1.1.49), encoded by Rpdx1_0266 or Rpdx1_3760 or MetaCyc_GHQR_271_MONOMER. KEGG R00341.
- H(+) + NADH(2-) + oxaloacetate <-> NAD(+) + (S)-malate in the intracellular. (S)-malate:NAD+ oxidoreductase (EC 1.1.1.299, 1.1.1.37, 1.1.1.38), encoded by Rpdx1_0446. KEGG R00342.
- H2O + fumarate(2-) <-> (S)-malate in the intracellular. (S)-malate hydro-lyase (fumarate-forming) (EC 4.2.1.2), encoded by Rpdx1_1476 or Rpdx1_1857 or MetaCyc_GHQR_1873_MONOMER. KEGG R01082.
- CO(2) + pyruvate + NADPH <-> NADP(+) + (S)-malate in the intracellular. (S)-Malate:NADP+ oxidoreductase(oxaloacetate-decarboxylating) (EC 1.1.1.38, 1.1.1.39, 1.1.1.40, 4.1.1.3), encoded by Rpdx1_2385 or MetaCyc_GHQR_453_MONOMER or MetaCyc_GHQR_1602_MONOMER. KEGG R00216.
- H2O + acetyl-CoA(4-) + glyoxylate <-> H(+) + CoA + (S)-malate in the intracellular. acetyl-CoA:glyoxylate C-acetyltransferase (thioester-hydrolysing, carboxymethyl-forming) (EC 2.3.3.9, 4.1.3.2), encoded by Rpdx1_4436 or MetaCyc_GHQR_4487_MONOMER. KEGG R00472.
- NAD(+) + (S)-malate <-> NADH(2-) + CO(2) + pyruvate in the intracellular. (S)-malate:NAD+ oxidoreductase (decarboxylating) (EC 1.1.1.38, 1.1.1.39, 1.1.1.40, 4.1.1.3), encoded by Rpdx1_2385 or MetaCyc_GHQR_453_MONOMER or MetaCyc_GHQR_1602_MONOMER. KEGG R00214.
- H(+) + oxaloacetate + phosphate <-> CO(2) + H2O + phosphoenolpyruvate in the intracellular. phosphate:oxaloacetate carboxy-lyase (adding phosphate;phosphoenolpyruvate-forming) (EC 4.1.1.31), encoded by Rpdx1_3760 or Rpdx1_0266. KEGG R00345.
- H(+) + CO(2) + reduced ferredoxin + acetyl-CoA(4-) <-> CoA + oxidized ferredoxin + pyruvate in the intracellular. pyruvate:ferredoxin 2-oxidoreductase (CoA-acetylating) (EC 1.2.7.-, 1.2.7.1), encoded by Rpdx1_0453 or Rpdx1_1426 or Rpdx1_1427 or Rpdx1_2636 or Rpdx1_2637 or Rpdx1_2639 or Rpdx1_2640 or Rpdx1_4896 or MetaCyc_GHQR_2265_MONOMER or MetaCyc_GHQR_4263_MONOMER. KEGG R01196.
- pyruvate + ATP <-> H(+) + ADP + phosphoenolpyruvate in the intracellular. ATP:pyruvate 2-O-phosphotransferase (EC 2.7.1.40), encoded by Rpdx1_3239 or Rpdx1_4405 or Rpdx1_2371 or MetaCyc_GHQR_3283_MONOMER or MetaCyc_GHQR_4456_MONOMER. KEGG R00200.
- pyruvate + ATP + phosphate <-> H(+) + diphosphate(3-) + AMP + phosphoenolpyruvate in the intracellular. ATP:pyruvate,phosphate phosphotransferase (EC 2.7.9.1), encoded by Rpdx1_1216 or MetaCyc_GHQR_1230_MONOMER. KEGG R00206.
- pyruvate + ribonucleoside triphosphate <-> ribonucleoside diphosphate + phosphoenolpyruvate in the intracellular. NTP:pyruvate O2-phosphotransferase (EC 2.7.1.40), encoded by Rpdx1_3239 or Rpdx1_4405. KEGG R02320.
- H(+) + oxaloacetate + GTP <-> CO(2) + GDP(2-) + phosphoenolpyruvate in the intracellular. GTP:oxaloacetate carboxy-lyase (adding GTP;phosphoenolpyruvate-forming) (EC 4.1.1.32), encoded by Rpdx1_0266 or Rpdx1_3760 or MetaCyc_GHQR_271_MONOMER. KEGG R00431.
- H(+) + CO(2) + phosphoenolpyruvate + IDP <-> ITP(3-) + oxaloacetate in the intracellular. ITP:oxaloacetate carboxy-lyase (adding ITP; phosphoenolpyruvate-forming) (EC 4.1.1.32, 4.1.1.49), encoded by Rpdx1_0266 or Rpdx1_3760. KEGG R00726.
- pyruvate + (S)-malate <-> (S)-lactate + oxaloacetate in the intracellular. (S)-Lactate:oxaloacetate oxidoreductase (EC 1.1.99.7), encoded by Rpdx1_4535. KEGG R01447.
- 2 H(+) + pyruvate + 2 ferrocytochrome c <-> (S)-lactate + 2 ferricytochrome c in the intracellular. (S)-Lactate:ferricytochrome-c 2-oxidoreductase (EC 1.1.2.3), encoded by Rpdx1_4535. KEGG R00196.
- H(+) + NADH(2-) + pyruvate <-> (S)-lactate + NAD(+) in the intracellular. (S)-Lactate:NAD+ oxidoreductase (EC 1.1.1.27), encoded by Rpdx1_4535 or MetaCyc_GHQR_1602_MONOMER. KEGG R00703.
- H2O + (S)-lactaldehyde + NAD(+) <-> 2 H(+) + NADH(2-) + (S)-lactate in the intracellular. (S)-lactaldehyde:NAD+ oxidoreductase (EC 1.2.1.-, 1.2.1.21, 1.2.1.22), no gene assigned. KEGG R01446.
- H(+) + NADH(2-) + Enzyme N6-(lipoyl)lysine <-> dihydrolipoylprotein + NAD(+) in the intracellular. enzyme N6-(dihydrolipoyl)lysine:NAD+ oxidoreductase (EC 1.8.1.4), encoded by Rpdx1_0453 or Rpdx1_2640 or Rpdx1_0449 or Rpdx1_0450 or Rpdx1_4214 or Rpdx1_4215 or Rpdx1_4216 or Rpdx1_1426 or Rpdx1_1427 or Rpdx1_2636 or Rpdx1_2637 or Rpdx1_2639. KEGG R07618.
- H(+) + NADH(2-) + pyruvate <-> (R)-lactate + NAD(+) in the intracellular. (R)-Lactate:NAD+ oxidoreductase (EC 1.1.1.28), no gene assigned. KEGG R00704.
- H(+) + (R)-lactate + glutathione <-> (R)-S-lactoylglutathionate(1-) + H2O in the intracellular. (R)-S-Lactoylglutathione hydrolase (EC 3.1.2.6), encoded by Rpdx1_0691 or MetaCyc_GHQR_700_MONOMER. KEGG R01736.
- methylglyoxal + glutathione <-> (R)-S-lactoylglutathionate(1-) in the intracellular. (R)-S-Lactoylglutathione methylglyoxal-lyase (isomerizing) (EC 4.4.1.5), encoded by Rpdx1_2996. KEGG R02530.
- H2O + acetaldehyde + NAD(+) <-> 2 H(+) + NADH(2-) + acetate in the intracellular. Acetaldehyde:NAD+ oxidoreductase (EC 1.17.1.4, 1.2.1.18, 1.2.1.19, 1.2.1.21, 1.2.1.22, 1.2.1.24, 1.2.1.28, 1.2.1.3, 1.2.1.31, 1.2.1.32, 1.2.1.36, 1.2.1.39, 1.2.1.41, 1.2.1.46, 1.2.1.47, 1.2.1.48, 1.2.1.5, 1.2.1.69, 1.2.1.8, 1.5.1.12), encoded by MetaCyc_GHQR_112_MONOMER or MetaCyc_GHQR_602_MONOMER or MetaCyc_GHQR_3417_MONOMER or MetaCyc_GHQR_3882_MONOMER. KEGG R00710.
- acetyl phosphate(2-) + ADP <-> acetate + ATP in the intracellular. ATP:acetate phosphotransferase (EC 2.7.2.1, 2.7.2.15), encoded by Rpdx1_4748 or MetaCyc_GHQR_4807_MONOMER. KEGG R00315.
- H(+) + acetate + ATP <-> diphosphate(3-) + acetyl AMP in the intracellular. ATP:acetate adenylyltransferase (EC 6.2.1.1), encoded by Rpdx1_0426 or Rpdx1_1931 or Rpdx1_3603. KEGG R00316.
- H(+) + AMP + acetyl-CoA(4-) <-> CoA + acetyl AMP in the intracellular. acetyl adenylate:CoA acetyltransferase (EC 6.2.1.1), encoded by Rpdx1_0426 or Rpdx1_1931 or Rpdx1_3603. KEGG R00236.
- acetyl phosphate(2-) + phosphate <-> diphosphate(3-) + acetate in the intracellular. diphosphate:acetate phosphotransferase (EC 2.7.2.12), encoded by Rpdx1_4748. KEGG R00320.
- H2O + acetyl phosphate(2-) <-> H(+) + acetate + phosphate in the intracellular. Acetyl phosphate phosphohydrolase (EC 3.6.1.7), encoded by Rpdx1_2254. KEGG R00317.
- CoA + acetate + ATP <-> acetyl-CoA(4-) + ADP + phosphate in the intracellular. Acetate:CoA ligase (ADP-forming) (EC 6.2.1.13), encoded by Rpdx1_0426 or Rpdx1_1931 or Rpdx1_3603 or MetaCyc_GHQR_4510_MONOMER. KEGG R00229.
- H2O + acetyl-CoA(4-) + 3-methyl-2-oxobutanoate <-> H(+) + CoA + (2S)-2-isopropylmalate(2-) in the intracellular. acetyl-CoA:3-methyl-2-oxobutanoate C-acetyltransferase (thioester-hydrolysing, carboxymethyl-forming) (EC 2.3.3.13, 4.1.3.12), encoded by Rpdx1_3463 or Rpdx1_3509 or MetaCyc_GHQR_3508_MONOMER or MetaCyc_GHQR_3554_MONOMER. KEGG R01213.
- H2O + 2-oxoglutarate + acetyl-CoA(4-) <-> H(+) + (2R)-homocitrate + CoA in the intracellular. acetyl-CoA:2-oxoglutarate C-acetyltransferase (thioester-hydrolysing, carboxymethyl forming) (EC 2.3.3.14, 4.1.3.21), encoded by Rpdx1_4785 or MetaCyc_GHQR_4844_MONOMER. KEGG R00271.
- H(+) + malonyl-CoA(5-) + ADP + phosphate <-> acetyl-CoA(4-) + ATP + bicarbonate in the intracellular. Acetyl-CoA:carbon-dioxide ligase (ADP-forming) (EC 6.4.1.2), encoded by Rpdx1_0073 or Rpdx1_0539 or Rpdx1_3073 or Rpdx1_3074. KEGG R00742.
- pyruvate + ATP + bicarbonate <-> H(+) + oxaloacetate + ADP + phosphate in the intracellular. Pyruvate:carbon-dioxide ligase (ADP-forming) (EC 6.4.1.1), no gene assigned. KEGG R00344.
- H(+) + oxaloacetate + NADPH <-> NADP(+) + (S)-malate in the intracellular. (S)-malate:NADP+ oxidoreductase (EC 1.1.1.299, 1.1.1.82), encoded by Rpdx1_0446 or MetaCyc_GHQR_453_MONOMER or MetaCyc_GHQR_1602_MONOMER. KEGG R00343.
- H(+) + oxaloacetate <-> CO(2) + pyruvate in the intracellular. oxaloacetate carboxy-lyase (pyruvate-forming) (EC 1.1.1.38, 1.1.1.40, 4.1.1.-, 4.1.1.3), encoded by MetaCyc_GHQR_4933_MONOMER. KEGG R00217, R00219.
- CO(2) + phosphoenolpyruvate + phosphate <-> diphosphate(3-) + oxaloacetate in the intracellular. diphosphate:oxaloacetate carboxy-lyase (transphosphorylating;phosphoenolpyruvate-forming) (EC 4.1.1.38), encoded by MetaCyc_GHQR_271_MONOMER. KEGG R00346.
- CoA + pyruvate <-> acetyl-CoA(4-) + formate in the intracellular. Acetyl-CoA:formate C-acetyltransferase (EC 1.97.1.4, 2.3.1.54), encoded by Rpdx1_0453 or Rpdx1_1426 or Rpdx1_1427 or Rpdx1_2636 or Rpdx1_2637 or Rpdx1_2639 or Rpdx1_2640. KEGG R00212.
- CoA + acetyl phosphate(2-) <-> acetyl-CoA(4-) + phosphate in the intracellular. acetyl-CoA:phosphate acetyltransferase (EC 2.3.1.8), encoded by MetaCyc_GHQR_4808_MONOMER. KEGG R00230.
- H(+) + NADH(2-) + acetyl-CoA(4-) <-> CoA + acetaldehyde + NAD(+) in the intracellular. acetaldehyde:NAD+ oxidoreductase (CoA-acetylating) (EC 1.2.1.10), encoded by MetaCyc_GHQR_112_MONOMER or MetaCyc_GHQR_602_MONOMER or MetaCyc_GHQR_3417_MONOMER or MetaCyc_GHQR_3882_MONOMER. KEGG R00228.
- H2O + pyruvate + ATP <-> 2 H(+) + AMP + phosphoenolpyruvate + phosphate in the intracellular. ATP:pyruvate,water phosphotransferase (EC 2.7.9.2), encoded by Rpdx1_3239 or Rpdx1_4405. KEGG R00199.
- succinate(2-) + Ubiquinone <-> Ubiquinol + fumarate(2-) in the intracellular. Succinate:ubiquinone oxidoreductase (EC 1.3.5.1), encoded by Rpdx1_0417 or Rpdx1_0418 or Rpdx1_0419 or Rpdx1_0420. KEGG R02164.

Subsystem: Pyruvate metabolism